Glycolysis in Bacillus massiliosenegalensis JC6
Subsystem of EMBL GEMs Bacillus massiliosenegalensis JC6, a genome-scale metabolic model of Bacillus massiliosenegalensis JC6. It holds 3 reactions and 2 genes.
The model file names no subsystems; reactions are grouped by the subsystem or pathway that their identifiers have in BiGG, VMH, KEGG or MetaCyc, so a group may be only a fragment of its pathway.

reaction | equation | compartment | EC | gene rule | PMID
2DHGLCK: Dehydrogluconokinase | ATP + 2 H+ + 2-Dehydro-D-gluconate => ADP + 6-Phospho-2-dehydro-D-gluconate | cytosol | 2.7.1.13 | WP_019156995.1 | -
PGLCNDH: Phosphogluconate 2 dehydrogenase | NADPH + 6-Phospho-2-dehydro-D-gluconate <=> 6-Phospho-D-gluconate + 2 H+ + NADP+ | cytosol | 1.1.1.43 | WP_019156169.1 | -
GADktpp | FAD [cytosol] + D-Gluconate [periplasm] <=> FADH2 [cytosol] + 2-Dehydro-D-gluconate [periplasm] | several | 1.1.99.3 | - | -

Genes: WP_019156995.1, WP_019156169.1